One subsystem of AGORA2 Escherichia coli KTE112, a genome-scale metabolic model of Escherichia coli KTE112, version 2.01: 3 reactions and 7 genes.

- L-cysteate(1-) + H+ -> CO2 + Taurine in the cytosol. 3-Sulfoalanine Carboxy-Lyase (EC 4.1.1.15, 4.1.1.29), encoded by WP_001295380.1 or WP_001672274.1.
- L-arginine + Taurine <-> Ornithine + Taurocyamine in the cytosol. L-arginine:taurine amidinotransferase, encoded by WIC_RS24445 or WIC_RS11105 or WIC_RS03420 or WIC_RS20275.
- H2O + Hypotaurine + NAD+ <-> H+ + NADH + Taurine in the cytosol. Hypotaurine:NAD+ Oxidoreductase, encoded by WP_000160805.1.

Genes: WP_001295380.1, WP_001672274.1, WIC_RS24445, WIC_RS11105, WIC_RS03420, WIC_RS20275, WP_000160805.1

Subsystem: Taurine and hypotaurine metabolism